One subsystem of Rhizobium leguminosarum bv. viciae 3841 (ModelSEED/ProjectNotebooks), a genome-scale metabolic model of Rhizobium johnstonii 3841: 6 reactions and 5 genes.
The model file names no subsystems; reactions are grouped by the subsystem or pathway that their identifiers have in BiGG, VMH, KEGG or MetaCyc, so a group may be only a fragment of its pathway.

reaction | equation | compartment | EC | gene rule | PMID
Undecaprenyl-diphosphate phosphohydrolase | Bactoprenyl diphosphate + H2O → H+ + Undecaprenylphosphate + Phosphate | cytosol | 3.6.1.27 | peg_352 | -
UDPMurAc(oyl-L-Ala-D-gamma-Glu-L-Lys-D-Ala-D-Ala):undecaprenyl- | Undecaprenylphosphate + UDP-N-acetylmuramoyl-L-alanyl-D-glutamyl-6-carboxy-L-lysyl-D-alanyl- D-alanine ⇌ Undecaprenyl-diphospho-N-acetylmuramoyl-L-alanyl-D-glutamyl-meso-2-6-diaminopimeloyl-D-alanyl-D-alanine + UMP | cytosol | 2.7.8.13 | peg_3419 | -
UDPMurAc(oyl-L-Ala-D-gamma-Glu-L-Lys-D-Ala-D-Ala):undecaprenyl- | Undecaprenylphosphate + UDPMurAc(oyl-L-Ala-D-gamma-Glu-L-Lys-D-Ala-D-Ala) ⇌ UMP + MurAc(oyl-L-Ala-D-gamma-Glu-L-Lys-D-Ala-D-Ala)-diphospho- undecaprenol | cytosol | 2.7.8.13 | peg_3419 | -
UDP-N-acetylglucosamine-N-acetylmuramyl-(pentapeptide)pyrophosphoryl-undecaprenol N-acetylglucosamine transferase | UDP-N-acetylglucosamine + MurAc(oyl-L-Ala-D-gamma-Glu-L-Lys-D-Ala-D-Ala)-diphospho- undecaprenol ⇌ Undecaprenyl-diphospho-N-acetylmuramoyl-(N-acetylglucosamine)-L-alanyl-gamma-D-glutamyl-L-lysyl-D-alanyl-D-alanine + UDP | cytosol | 2.4.1.227 | peg_3416 | -
Undecaprenyl-diphospho-N-acetylmuramoyl-(N-acetylglucosamine)- | Undecaprenyl-diphospho-N-acetylmuramoyl-(N-acetylglucosamine)-L-alanyl-gamma-D-glutamyl-L-lysyl-D-alanyl-D-alanine + ATP + NH3 → H+ + ADP + Phosphate + Undecaprenyl-diphospho-N-acetylmuramoyl-(N-acetylglucosamine)-L-alanyl-D-isoglutaminyl-L-lysyl-D-alanyl-D-alanine | cytosol | 6.3.5.- | peg_5632 or peg_2471 | -
UDP-N-acetylglucosamine-N-acetylmuramyl-(pentapeptide)pyrophosphoryl-undecaprenol N-acetylglucosamine transferase | UDP-N-acetylglucosamine + Undecaprenyl-diphospho-N-acetylmuramoyl-L-alanyl-D-glutamyl-meso-2-6-diaminopimeloyl-D-alanyl-D-alanine ⇌ Undecaprenyl-diphospho-N-acetylmuramoyl--N-acetylglucosamine-L-ala-D-glu-meso-2-6-diaminopimeloyl-D-ala-D-ala + UDP | cytosol | 2.4.1.227 | peg_3416 | -

Subsystem: Peptidoglycan biosynthesis